One subsystem of Model Exported from COBRA Toolbox (emilpaulitz/PCM), a genome-scale metabolic model of an organism or community that the file does not name: 6 reactions and 5 genes.

reaction | equation | compartment | EC | gene rule | PMID
CBP synthase | H2O, water + 2 Adenosine 5-triphosphate + Glutamine + Bicarbonate + 3.20349 prot_G00283 + 1.25748 prot_G00911 => 2 Adenosine 5-diphosphate + Orthophosphate + Glutamate + 2 H+, proton + Carbamoyl phosphate | chloroplast | 6.3.5.5 | ATTanz_1_1G36510 and ATTanz_1_3G36820 | -
2-(Nomega-L-arginino)succinate arginine-lyase (fumarate-forming) (reversible) | L-Arginine + 2 H+, proton + Fumarate + 0.004573 prot_G01322 => N-(L-Arginino)succinate | chloroplast | 4.3.2.1 | ATTanz_1_5G19070 | -
2-(Nomega-L-arginino)succinate arginine-lyase (fumarate-forming) | N-(L-Arginino)succinate + 0.004573 prot_G01322 => L-Arginine + 2 H+, proton + Fumarate | chloroplast | 4.3.2.1 | ATTanz_1_5G19070 | -
Carbamoyl-phosphate:L-ornithine carbamoyltransferase | L-Ornithine + Carbamoyl phosphate + 0.0126737 prot_G00050 => Orthophosphate + L-Citrulline | chloroplast | 2.1.3.3 | ATTanz_1_1G67150 | -
Carbamoyl-phosphate:L-ornithine carbamoyltransferase (reversible) | Orthophosphate + L-Citrulline + 0.105614 prot_G00050 => L-Ornithine + Carbamoyl phosphate | chloroplast | 2.1.3.3 | ATTanz_1_1G67150 | -
L-Citrulline:L-aspartate ligase (AMP-forming) | Adenosine 5-triphosphate + Aspartate + L-Citrulline + 0.722831 prot_G01120 => Adenosine 5-monophosphate + Diphosphate, Pyrophosphate + N-(L-Arginino)succinate | chloroplast | 6.3.4.5 | ATTanz_1_4G31810 | -

Subsystem: MetaCyc:L-arginine biosynthesis I (via L-ornithine)